One subsystem of pair9_20-370GAP (csiro/PLUM), a genome-scale metabolic model of Pseudomonas aeruginosa PAO1: 4 reactions and 11 genes.
The model file names no subsystems; reactions are grouped by the subsystem or pathway that their identifiers have in BiGG, VMH, KEGG or MetaCyc, so a group may be only a fragment of its pathway.

1. glutamine synthetase, EC 6.3.1.2
   ATP + L-Glutamate + Ammonium => ADP + L-Glutamine + H+ + Phosphate  (cytosol)
   Genes: PA3356 or spuI [PA0296] or PA2040 or PA5522 or PA5508 or spuB [PA0298] or glnA [PA5119]

2. glutaminase, EC 1.4.1.13, 1.4.7.1, 3.5.1.2
   L-Glutamine + H2O => L-Glutamate + Ammonium  (cytosol)
   Genes: PA1638

3. glutamate dehydrogenase (NADP), EC 1.4.1.13, 1.4.1.3, 1.4.1.4
   L-Glutamate + H2O + NADP+ <=> 2-Oxoglutarate + H+ + NADPH + Ammonium  (cytosol)
   Genes: gdhA [PA4588]

4. glutamate synthase (NADPH), EC 1.4.1.13
   2-Oxoglutarate + L-Glutamine + H+ + NADPH => 2 L-Glutamate + NADP+  (cytosol)
   Genes: gltB [PA5036] and gltD [PA5035]

Subsystem: Glutamate metabolism